One subsystem of Lreu_0531 (Lactobacillus_reuteri_MM41A_GEM), a genome-scale metabolic model of Limosilactobacillus reuteri: 7 reactions and 4 genes.
The model file names no subsystems; reactions are grouped by the subsystem or pathway that their identifiers have in BiGG, VMH, KEGG or MetaCyc, so a group may be only a fragment of its pathway.

1. Hydroxymethylglutaryl CoA reductase, EC 1.1.1.34
   CoA + R Mevalonate + 2 NADP+ ⇌ 2 H+ + Hydroxymethylglutaryl CoA + 2 NADPH  (cytosol)
   Genes: (MBLCLPDI_00223) or (MBLCLPDI_00223)
   MetaNetX MNXR100659

2. Mevalonate kinase  atp, EC 2.7.1.36
   ATP + R Mevalonate → R 5 Phosphomevalonate + ADP + H+  (cytosol)
   Genes: (MBLCLPDI_01002) or (MBLCLPDI_01002)
   Rhea 17065, 17066; KEGG R02245; MetaNetX MNXR101495

3. phosphomevalonate kinase, EC 2.7.4.2
   R 5 Phosphomevalonate + ATP → R 5 Diphosphomevalonate + ADP  (cytosol)
   Genes: (MBLCLPDI_01000) or (MBLCLPDI_01000)

4. Diphosphomevalonate decarboxylase, EC 4.1.1.33
   R 5 Diphosphomevalonate + ATP → ADP + CO2 + Isopentenyl diphosphate + Phosphate  (cytosol)
   Genes: (MBLCLPDI_01001) or (MBLCLPDI_01001)
   Rhea 23732, 23733; KEGG R01121; MetaNetX MNXR97776

5. Mevalonate kinase  ctp, EC 2.7.1.36
   CTP + R Mevalonate → R 5 Phosphomevalonate + CDP + H+  (cytosol)
   Genes: MBLCLPDI_01002

6. Mevalonate kinase  gtp, EC 2.7.1.36
   GTP + R Mevalonate → R 5 Phosphomevalonate + GDP + H+  (cytosol)
   Genes: MBLCLPDI_01002

7. Mevalonate kinase  utp, EC 2.7.1.36
   R Mevalonate + UTP → R 5 Phosphomevalonate + H+ + UDP  (cytosol)
   Genes: MBLCLPDI_01002

Genes: MBLCLPDI_01001, MBLCLPDI_00223, MBLCLPDI_01002, MBLCLPDI_01000

Subsystem: Sterol Biosynthesis